Benzoate degradation in Enterococcus faecalis R712
Subsystem of 699186.6 (emmamglass/PATHGENN), a genome-scale metabolic model of Enterococcus faecalis R712. It holds 8 reactions and 7 genes.
The model file names no subsystems; reactions are grouped by the subsystem or pathway that their identifiers have in BiGG, VMH, KEGG or MetaCyc, so a group may be only a fragment of its pathway.
The model names genes by KEGG entries, such as efq:DR75_1299. These are probably homologs, not this organism's own genes.

1. Catechol:oxygen 2,3-oxidoreductase(decyclizing) (rxn00587_c), EC 1.13.11.2
   Catechol + O2 -> 2-Hydroxymuconic semialdehyde + H+  (cytosol)
   Genes: efq:DR75_1299 or efi:OG1RF_10387

2. 2,3-dihydroxybenzenesulfonate 2,3-dioxygenase (rxn07602_c), EC 1.13.11.2
   3-Sulfocatechol + H2O + O2 -> 2-Hydroxymuconate + 2 H+ + Sulfite  (cytosol)
   Genes: efq:DR75_1299 or efi:OG1RF_10387

3. 4-oxalocrotonate tautomerase (rxn02788_c), EC 5.3.2.-, 5.3.2.6
   2-Hydroxymuconate <-> 4-Oxalocrotonate  (cytosol)
   Genes: efa:EF2859

4. 4-Carboxy-2-Hydroxymuconate Semialdehyde Hemiacetal:Nadp+ 2-Oxidoreductase (rxn02982_c), EC 1.1.1.312, 1.2.1.45
   2-Hydroxy-2-hydropyrone-4,6-dicarboxylate + NADP <-> 2-Pyrone-4,6-dicarboxylate + NADPH + H+  (cytosol)
   Genes: aaw:AVL56_08855

5. 2-Hydroxy-2-hydropyrone-4,6-dicarboxylate:NAD+ 6-oxidoreductase (rxn02981_c), EC 1.1.1.312, 1.2.1.45
   2-Hydroxy-2-hydropyrone-4,6-dicarboxylate + NAD <-> NADH + H+ + 2-Pyrone-4,6-dicarboxylate  (cytosol)
   Genes: aaw:AVL56_08855

6. 4-Carboxymuconolactone carboxy-lyase (rxn02483_c), EC 4.1.1.44
   4-Carboxymuconolactone + H+ -> 3-oxoadipate-enol-lactone + CO2  (cytosol)
   Genes: llj:LG36_0836

7. 4-Carboxymethylbut-3-en-4-olide enol-lactonohydrolase (rxn02144_c), EC 3.1.1.24
   3-oxoadipate-enol-lactone + H2O <-> 3-Oxoadipate + H+  (cytosol)
   Genes: pre:PCA10_17250

8. 2,5-Dihydro-5-oxofuran-2-acetate lyase (decyclizing) (rxn15641_c), EC 5.5.1.1
   cis,cis-Muconate + H+ <-> (+)-Muconolactone  (cytosol)
   Genes: psuu:Psuf_018500